One subsystem of Model Exported from COBRA Toolbox (emilpaulitz/PCM), a genome-scale metabolic model of an organism or community that the file does not name: 12 reactions and 42 genes.

- O2, oxygen + Aspartate => Hydrogen peroxide + iminoaspartate in the chloroplast. L-aspartate:oxygen oxidoreductase (EC 1.4.3.16), encoded by TAV2_LOCUS21097 or lcl_OU466862.2_prot_CAH2072735.1_2863.
- NAD+ + NADPH <=> NADH + NADP+ in the chloroplast. NADPH:NAD+ oxidoreductase, no gene assigned.
- H2O, water + NAD+ => Adenosine 5-monophosphate + 2 H+, proton + Nicotinamide D-ribonucleotide in the chloroplast. NAD+ phosphohydrolase (EC 3.6.1.22, 3.6.1.9), encoded by lcl_OU466862.2_prot_CAH2072315.1_2443. Imported from aragem model, gpr from Uniprot
- H2O, water + H+, proton + Nicotinamide => Ammonia + Nicotinate in the chloroplast. nicotinamide amidohydrolase (EC 3.5.1.19), encoded by GRMZM2G022192_T01.CDS or GRMZM5G819320_T01.CDS or GRMZM2G022192_T03.CDS or GRMZM5G819320_T02.CDS or GRMZM2G022192_T02.CDS or GRMZM2G443495_T02.CDS or GRMZM2G053466_T07.CDS or GRMZM2G169087_T01.CDS or GRMZM2G117614_T01.CDS or GRMZM2G053466_T08.CDS or GRMZM2G117614_T04.CDS or GRMZM2G111309_T01.CDS or GRMZM2G053466_T04.CDS or GRMZM2G443495_T04.CDS or GRMZM2G443495_T05.CDS or GRMZM2G159542_T02.CDS or GRMZM2G117614_T03.CDS or GRMZM2G443495_T01.CDS or GRMZM2G053466_T03.CDS or GRMZM2G159542_T01.CDS or GRMZM2G053466_T01.CDS or GRMZM2G053466_T02.CDS or GRMZM2G103825_T01.CDS or GRMZM2G023023_T01.CDS or GRMZM2G053466_T06.CDS or GRMZM2G443495_T03.CDS or GRMZM2G117614_T02.CDS or GRMZM2G053466_T05.CDS. Evidence and GPR from Uniprot or BRENDA
- H2O, water + Adenosine 5-triphosphate + 5-Phosphoribosyl 1-pyrophosphate + Nicotinate => Adenosine 5-diphosphate + Orthophosphate + Diphosphate, Pyrophosphate + H+, proton + Nicotinic acid ribonucleotide in the chloroplast. 5-phospho-alpha-D-ribose 1-diphosphate:nicotinate ligase (ADP, diphosphate-forming) (EC 6.3.4.21), encoded by Potri.007G045400 or Potri.005G139800. Evidence and GPR from Uniprot or BRENDA
- Adenosine 5-triphosphate + H+, proton + Nicotinamide D-ribonucleotide => NAD+ + Diphosphate, Pyrophosphate in the chloroplast. ATP:nicotinamide-nucleotide adenylyltransferase (EC 2.7.7.1, 2.7.7.18), encoded by unknown gene. Evidence and GPR from Uniprot or BRENDA
- Adenosine 5-triphosphate + H+, proton + Nicotinic acid ribonucleotide => Diphosphate, Pyrophosphate + Deamino-NAD+ in the chloroplast. ATP:nicotinamide-nucleotide adenylyltransferase (EC 2.7.7.1, 2.7.7.18), encoded by Potri.005G032300 or Potri.013G021900 or Potri.T047200. Evidence and GPR from Uniprot or BRENDA
- H2O, water + Deamino-NAD+ => Adenosine 5-monophosphate + 2 H+, proton + Nicotinic acid ribonucleotide in the chloroplast. deamino-NAD+ nucleotidohydrolase (EC 3.6.1.22, 3.6.1.9), encoded by lcl_OU466862.2_prot_CAH2072315.1_2443. Imported from aragem model, gpr from Uniprot
- Adenosine 5-triphosphate + Ammonia + Deamino-NAD+ => NAD+ + Diphosphate, Pyrophosphate + Adenosine 5-monophosphate + H+, proton in the chloroplast. deamido-NAD+:ammonia ligase (AMP-forming) (EC 6.3.1.5, 6.3.5.1), encoded by unknown gene. Evidence and GPR from Uniprot or BRENDA
- H2O, water + Adenosine 5-triphosphate + Glutamine + Deamino-NAD+ => NAD+ + Diphosphate, Pyrophosphate + Adenosine 5-monophosphate + Glutamate + H+, proton in the chloroplast. deamido-NAD+:L-glutamine amido-ligase (AMP-forming) (EC 6.3.5.1), encoded by Potri.003G143700 or Potri.001G087400. Evidence and GPR from Uniprot or BRENDA
- H2O, water + NADP+ => NAD+ + Orthophosphate in the chloroplast. NADP+ 2'-phosphohydrolase (EC 3.1.3.108), encoded by lcl_OU466860.2_prot_CAH2060226.1_1784. Evidence and GPR from Uniprot or BRENDA
- H2O, water + NAD+ + Succinate semialdehyde => NADH + H+, proton + Succinate in the chloroplast. succinate-semialdehyde:NAD+ oxidoreductase (EC 1.2.1.16, 1.2.1.24), encoded by Potri.016G102000 or Potri.010G174000 or Potri.008G081900. Evidence and GPR from Uniprot or BRENDA

Subsystem: Nicotinate and nicotinamide metabolism